Pathway: Nucleotide excision repair - Tetragenococcus halophilus YJ1
KEGG pathway tey03420
Organism: Tetragenococcus halophilus YJ1 (Prokaryotes > Bacteria > Bacilli > Tetragenococcus)
The steps and any description are KEGG's general ones. This genome's genes are matched to them by orthology.
Class: Genetic Information Processing > Replication and repair

[Genes]
* mfd (GLW17_07375): transcription-repair coupling factor [K03723; EC 5.6.2.4]
* uvrA (GLW17_00485): excinuclease ABC subunit UvrA [K03701]
* uvrB (GLW17_00480): excinuclease ABC subunit UvrB [K03702]
* uvrC (GLW17_05700): excinuclease ABC subunit UvrC [K03703]
* pcrA (GLW17_01275): DNA helicase PcrA [K03657; EC 5.6.2.4]
* GLW17_00355: AAA family ATPase [K03657; EC 5.6.2.4]
* polA (GLW17_01445): DNA polymerase I [K02335; EC 2.7.7.7]
* ligA (GLW17_01270): NAD-dependent DNA ligase LigA [K01972; EC 6.5.1.2]
* GLW17_01150: ATP-dependent DNA helicase [K10844; EC 5.6.2.3]
